KBase model GCF_000092385.1: Carbon fixation in photosynthetic organisms
Organism: Streptomyces bingchenggensis BCW-1
3 reactions and 7 genes.
The model file names no subsystems; reactions are grouped by the subsystem or pathway that their identifiers have in BiGG, VMH, KEGG or MetaCyc, so a group may be only a fragment of its pathway.

- Sedoheptulose 1,7-bisphosphate <-> Glycerone-phosphate + D-Erythrose4-phosphate in the cytosol. Sedoheptulose 1,7-bisphosphate D-glyceraldehyde-3-phosphate-lyase (EC 4.1.2.-, 4.1.2.13), encoded by SBI_RS27830 and SBI_RS36505.
- D-fructose-6-phosphate + Glyceraldehyde3-phosphate <-> D-Xylulose5-phosphate + D-Erythrose4-phosphate in the cytosol. D-Fructose 6-phosphate:D-glyceraldehyde-3-phosphate glycolaldehyde transferase (EC 2.2.1.1), encoded by (SBI_RS01635 and SBI_RS08390 and SBI_RS39545) or SBI_RS08265.
- Phosphate + D-fructose-6-phosphate -> H2O + Acetylphosphate + D-Erythrose4-phosphate in the cytosol. D-fructose-6-phosphate D-erythrose-4-phosphate-lyase (adding phosphate; acetyl-phosphate-forming) (EC 4.1.2.22), encoded by SBI_RS45750.

Genes: SBI_RS27830, SBI_RS36505, SBI_RS45750, SBI_RS01635, SBI_RS08390, SBI_RS39545, SBI_RS08265